Ascorbate and aldarate metabolism in Pseudomonas fluorescens
Subsystem of Pseudomonas_fluorescens_SBW25_SEED_model (auz107/DS_Lab), a genome-scale metabolic model of Pseudomonas fluorescens. It holds 7 reactions and 8 genes.
The model file names no subsystems; reactions are grouped by the subsystem or pathway that their identifiers have in BiGG, VMH, KEGG or MetaCyc, so a group may be only a fragment of its pathway.

reaction | equation | compartment | EC | gene rule | PMID
L-Arabinono-1,4-lactone lactonohydrolase | H2O + L-Arabinono-1,4-lactone => L-Arabinonate + H+ | cytosol_0 | 3.1.1.15 | kb|g.392.peg.1506 | -
L-Arabinonate hydro-lyase | L-Arabinonate => H2O + 2-Dehydro-3-deoxy-L-pentonate | cytosol_0 | 4.2.1.25 | kb|g.392.peg.1079 | -
D-galactarate hydro-lyase | D-Mucic acid => H2O + 5-Dehydro-4-deoxy-D-glucarate | cytosol_0 | 4.2.1.42 | kb|g.392.peg.754 | -
5-Dehydro-4-deoxy-D-glucarate hydro-lyase (decarboxylating) | H+ + 5-Dehydro-4-deoxy-D-glucarate => 2,5-Dioxopentanoate + H2O + CO2 | cytosol_0 | 4.2.1.41 | kb|g.392.peg.99 or kb|g.392.peg.1319 | -
D-Glucuronolactone:NAD+ oxidoreductase | Glucurone + 2 H2O + NAD => 3 H+ + D-Glucarate + NADH | cytosol_0 | 1.2.1.3 | kb|g.392.peg.1644 | -
D-glucarate hydro-lyase | D-Glucarate => H2O + 2-Dehydro-3-deoxy-D-glucarate | cytosol_0 | 4.2.1.40 | kb|g.392.peg.1797 or kb|g.392.peg.3167 | -
D-Glucarate hydro-lyase | D-Glucarate => H2O + 5-Dehydro-4-deoxy-D-glucarate | cytosol_0 | 4.2.1.40 | kb|g.392.peg.1797 or kb|g.392.peg.3167 | -